Fatty acid activation in an organism or community that the file does not name
Subsystem of SRR9275057.asm1 (Gibbons-Lab/2021_microbiome_course_data), a genome-scale metabolic model of an organism or community that the file does not name. It holds 7 reactions and 7 genes.
The model file names no subsystems; reactions are grouped by the subsystem or pathway that their identifiers have in BiGG, VMH, KEGG or MetaCyc, so a group may be only a fragment of its pathway.

1. Fatty acid  CoA ligase  hexadecanoate, EC 6.2.1.3
   ATP + Coenzyme A + Hexadecanoate (n-C16:0) → AMP + Palmitoyl-CoA (n-C16:0CoA) + Diphosphate  (cytosol)
   Genes: k141_113_57 or k141_131_4 or k141_146_20 or k141_160_56 or k141_35_18 or k141_53_24 or k141_79_13
   Rhea 30751, 30752; KEGG R01280; MetaNetX MNXR99153

2. Fatty acid  CoA ligase  hexadecenoate
   ATP + Coenzyme A + Hexadecenoate (n-C16:1) → AMP + Hexadecenoyl-CoA (n-C16:1CoA) + Diphosphate  (cytosol)
   Genes: k141_113_57 or k141_146_20 or k141_160_56 or k141_35_18 or k141_53_24 or k141_79_13
   MetaNetX MNXR99156

3. Fatty acid  CoA ligase  octadecanoate, EC 6.2.1.3
   ATP + Coenzyme A + Octadecanoate (n-C18:0) → AMP + Diphosphate + Stearoyl-CoA (n-C18:0CoA)  (cytosol)
   Genes: k141_113_57 or k141_131_4 or k141_146_20 or k141_160_56 or k141_35_18 or k141_53_24
   Rhea 33615, 33616; MetaNetX MNXR99164

4. Fatty acid  CoA ligase  octadecenoate
   ATP + Coenzyme A + Octadecenoate (n-C18:1) → AMP + Octadecenoyl-CoA (n-C18:1CoA) + Diphosphate  (cytosol)
   Genes: k141_113_57 or k141_146_20 or k141_160_56 or k141_35_18 or k141_53_24 or k141_79_13
   MetaNetX MNXR99168

5. Fatty-acid--CoA ligase
   ATP + Coenzyme A + Vaccenic acid → AMP + Diphosphate + Vaccenyl coenzyme A  (cytosol)
   Genes: k141_146_20 or k141_160_56 or k141_35_18
   MetaNetX MNXR99170

6. Linoleic acid:CoA ligase (AMP-forming), EC 6.2.1.3
   ATP + Coenzyme A + Linoleic acid (all cis C18:2) n-6 → AMP + Linoleic coenzyme A + Diphosphate  (cytosol)
   Genes: k141_113_57 or k141_146_20 or k141_160_56 or k141_35_18 or k141_53_24
   Rhea 33651, 33652; MetaNetX MNXR99175

7. Fatty-acid--CoA ligase (octanoate), EC 6.2.1.3
   ATP + Coenzyme A + Octanoate (n-C8:0) → AMP + Octanoyl-CoA (n-C8:0CoA) + Diphosphate  (cytosol)
   Genes: k141_113_57 or k141_146_20 or k141_160_56 or k141_35_18 or k141_53_24
   Rhea 33631, 33632; MetaNetX MNXR99205

Genes: k141_113_57, k141_131_4, k141_146_20, k141_160_56, k141_35_18, k141_53_24, k141_79_13